Arginine and proline metabolism in Salmonella dublin (strain CT_02021853)
Subsystem of Path2Models BMID000000140723, a genome-scale metabolic model of Salmonella dublin (strain CT_02021853). It holds 56 reactions and 86 genes.
The model assigns no subsystems; reactions are grouped by the KEGG pathway of their KEGG reaction, so a group may be only a fragment of its pathway. Arrows are two-way because the pipeline did not curate directions.

reaction | equation | compartment | EC | gene rule | PMID
L-Glutamate:ammonia ligase (ADP-forming) | H(+) + L-glutamine zwitterion + ADP + phosphate <=> NH4(+) + ATP + L-glutamate | intracellular | 6.3.1.2 | SeD_A4396 or SeD_A1810 or MetaCyc_GH9O_4960_MONOMER | -
L-glutamate:NAD+ oxidoreductase (deaminating) | H2O + NAD(+) + L-glutamate <=> H(+) + NADH(2-) + NH4(+) + 2-oxoglutarate | intracellular | 1.4.1.2, 1.4.1.3, 1.4.1.4 | SeD_A1524 or SeD_A2047 or SeD_A1063 or SeD_A3691 or MetaCyc_GH9O_2041_MONOMER | -
L-Glutamate:NADP+ oxidoreductase (deaminating) | H2O + NADP(+) + L-glutamate <=> H(+) + NH4(+) + 2-oxoglutarate + NADPH | intracellular | 1.4.1.13, 1.4.1.2, 1.4.1.3, 1.4.1.4 | SeD_A1524 or SeD_A2047 or SeD_A1063 or SeD_A3691 or MetaCyc_GH9O_2041_MONOMER or MetaCyc_GH9O_4143_MONOMER or MetaCyc_GH9O_4144_MONOMER | -
N2-Acetyl-L-ornithine:2-oxoglutarate aminotransferase | 2-oxoglutarate + N(2)-acetyl-L-ornithine zwitterion <=> 2-acetamido-5-oxopentanoate + L-glutamate | intracellular | 2.6.1.11 | SeD_A3836 or MetaCyc_GH9O_2037_MONOMER or MetaCyc_GH9O_4303_MONOMER | -
N-acetyl-L-glutamate-5-semialdehyde:NADP+ 5-oxidoreductase (phosphrylating) | H(+) + N-acetyl-L-gamma-glutamyl phosphate(3-) + NADPH <=> 2-acetamido-5-oxopentanoate + NADP(+) + phosphate | intracellular | 1.2.1.38 | SeD_A4526 or MetaCyc_GH9O_5096_MONOMER | -
(S)-1-pyrroline-5-carboxylate:NADP+ oxidoreductase | 2 H2O + (S)-1-pyrroline-5-carboxylate + NADP(+) <=> H(+) + NADPH + L-glutamate | intracellular | 1.5.1.12 | SeD_A1198 or MetaCyc_GH9O_2420_MONOMER | -
L-Glutamine amidohydrolase | H2O + L-glutamine zwitterion <=> NH4(+) + L-glutamate | intracellular | 1.4.1.13, 1.4.7.1, 3.5.1.2, 3.5.1.38, 4.3.3.6, 6.3.5.4, 6.3.5.5 | SeD_A1810 or SeD_A4396 or MetaCyc_GH9O_81_MONOMER or MetaCyc_GH9O_82_MONOMER or MetaCyc_GH9O_1776_MONOMER or MetaCyc_GH9O_2859_MONOMER or MetaCyc_GH9O_4143_MONOMER or MetaCyc_GH9O_4144_MONOMER or MetaCyc_GH9O_4811_MONOMER | -
(S)-1-pyrroline-5-carboxylate:NAD+ oxidoreductase | 2 H2O + (S)-1-pyrroline-5-carboxylate + NAD(+) <=> H(+) + NADH(2-) + L-glutamate | intracellular | 1.5.1.-, 1.5.1.12 | SeD_A1198 | -
acetyl-CoA:L-glutamate N-acetyltransferase | H(+) + CoA + N-acetyl-L-glutamate(2-) <=> acetyl-CoA(4-) + L-glutamate | intracellular | 2.1.4.1, 2.3.1.1 | SeD_A3318 or MetaCyc_GH9O_3714_MONOMER | -
acetyl-CoA:putrescine N-acetyltransferase | H(+) + N-acetylputrescinium + CoA <=> putrescine + acetyl-CoA(4-) | intracellular | 2.3.1.57 | SeD_A1837 or MetaCyc_GH9O_1806_MONOMER | -
S-adenosylmethioninamine:putrescine 3-aminopropyltransferase | H(+) + spermidine(3+) + 5'-S-methyl-5'-thioadenosine <=> putrescine + S-adenosylmethioninaminium | intracellular | 2.5.1.16 | SeD_A0181 or MetaCyc_GH9O_204_MONOMER | -
S-adenosyl-L-methionine carboxy-lyase [(5-deoxy-5-adenosyl)(3-aminopropyl)methylsulfonium-forming] | H(+) + S-adenosyl-L-methionine <=> CO(2) + S-adenosylmethioninaminium | intracellular | 4.1.1.50 | SeD_A0180 or MetaCyc_GH9O_203_MONOMER | -
S-adenosylmethioninamine:spermidine 3-aminopropyltransferase | H(+) + 5'-S-methyl-5'-thioadenosine + spermine(4+) <=> spermidine(3+) + S-adenosylmethioninaminium | intracellular | 2.5.1.16, 2.5.1.22 | SeD_A0181 | -
ATP:carbamate phosphotransferase | 2 H(+) + carbamoyl phosphate(2-) + ADP <=> CO(2) + NH4(+) + ATP | intracellular | 2.7.2.2 | SeD_A0580 or SeD_A4849 or MetaCyc_GH9O_3025_MONOMER or MetaCyc_GH9O_5610_MONOMER | -
L-arginine carboxy-lyase (agmatine-forming) | H(+) + L-argininium(1+) <=> CO(2) + agmatinium(2+) | intracellular | 4.1.1.19 | SeD_A3430 or SeD_A4691 or MetaCyc_GH9O_3840_MONOMER | -
Agmatine amidinohydrolase | H2O + agmatinium(2+) <=> urea + putrescine | intracellular | 3.5.3.11 | SeD_A3420 or MetaCyc_GH9O_3828_MONOMER | -
L-ornithine carboxy-lyase (putrescine-forming) | H(+) + L-ornithinium(1+) <=> putrescine + CO(2) | intracellular | 4.1.1.17 | SeD_A0809 or SeD_A3458 or MetaCyc_GH9O_2833_MONOMER or MetaCyc_GH9O_3872_MONOMER | -
N2-succinyl-L-arginine iminohydrolase (decarboxylating) | 2 H(+) + N(2)-(3-carboxylatopropionyl)-L-arginine(1-) + 2 H2O <=> N(2)-succinyl-L-ornithinate(1-) + CO(2) + 2 NH4(+) | intracellular | 2.6.1.69, 3.5.3.23 | SeD_A2040 or MetaCyc_GH9O_2034_MONOMER | -
Carbon-dioxide:ammonia ligase (ADP-forming,carbamate-phosphorylating) | 3 H(+) + carbamoyl phosphate(2-) + 2 ADP + phosphate <=> CO(2) + NH4(+) + H2O + 2 ATP | intracellular | 6.3.4.16 | SeD_A0580 or SeD_A4849 or MetaCyc_GH9O_81_MONOMER or MetaCyc_GH9O_82_MONOMER | -
L-Arginine:oxygen 2-oxidoreductase (decarboxylating) | dioxygen + L-argininium(1+) <=> CO(2) + H2O + 4-guanidiniumylbutanamide(1+) | intracellular | 1.13.12.1 | MetaCyc_GH9O_3840_MONOMER | -
R07415 | gamma-L-glutamylputrescinium(1+) + H2O + dioxygen <=> gamma-glutamyl-gamma-aminobutyraldehyde + NH4(+) + hydrogen peroxide | intracellular | 1.4.3.- | SeD_A3473 | -
L-Arginine iminohydrolase | H2O + L-argininium(1+) <=> NH4(+) + L-citrulline zwitterion | intracellular | 3.5.3.15, 3.5.3.6 | SeD_A4850 or MetaCyc_GH9O_5611_MONOMER | -
L-Citrulline:L-aspartate ligase (AMP-forming) | H(+) + diphosphate(3-) + AMP + (N(omega)-L-arginino)succinate(1-) <=> L-citrulline zwitterion + ATP + L-aspartate(1-) | intracellular | 6.3.4.5 | SeD_A3647 or MetaCyc_GH9O_4092_MONOMER | -
Carbamoyl-phosphate:L-ornithine carbamoyltransferase | H(+) + L-citrulline zwitterion + phosphate <=> L-ornithinium(1+) + carbamoyl phosphate(2-) | intracellular | 2.1.3.3 | SeD_A4847 or SeD_A4853 or MetaCyc_GH9O_5608_MONOMER or MetaCyc_GH9O_5615_MONOMER | -
N2-Acetyl-L-ornithine amidohydrolase | H2O + N(2)-acetyl-L-ornithine zwitterion <=> L-ornithinium(1+) + acetate | intracellular | 3.5.1.14, 3.5.1.16 | SeD_A4525 or MetaCyc_GH9O_5095_MONOMER | -
N2-Acetyl-L-ornithine:L-glutamate N-acetyltransferase | L-ornithinium(1+) + N-acetyl-L-glutamate(2-) <=> N(2)-acetyl-L-ornithine zwitterion + L-glutamate | intracellular | 2.3.1.35 | SeD_A4525 or MetaCyc_GH9O_3714_MONOMER | -
L-erythro-4-hydroxyglutamate:2-oxoglutarate aminotransferase | 2-oxoglutarate + 4-hydroxy-L-glutamate(1-) <=> L-glutamate + D-4-hydroxy-2-oxoglutarate | intracellular | 2.6.1.1, 2.6.1.23 | SeD_A1063 | -
D-4-Hydroxy-2-oxoglutarate glyoxylate-lyase | pyruvate + glyoxylate <=> D-4-hydroxy-2-oxoglutarate | intracellular | 4.1.1.3, 4.1.2.14, 4.1.3.16 | SeD_A0059 or SeD_A0060 or SeD_A0061 or SeD_A0861 or SeD_A0862 or SeD_A3711 or SeD_A3712 or SeD_A3713 or SeD_A1365 | -
D-Aspartate:2-oxoglutarate aminotransferase | 4-hydroxy-L-glutamate(1-) + oxaloacetate <=> D-4-hydroxy-2-oxoglutarate + D-aspartate(1-) | intracellular | 2.6.1.21 | SeD_A1063 | -
N2-succinyl-L-ornithine:2-oxoglutarate 5-aminotransferase | N(2)-succinyl-L-ornithinate(1-) + 2-oxoglutarate <=> N-succinyl-L-glutamic 5-semialdehyde(2-) + L-glutamate | intracellular | 2.6.1.81 | SeD_A2043 or MetaCyc_GH9O_2037_MONOMER | -
N-succinyl-L-glutamate amidohydrolase | succinate(2-) + L-glutamate <=> N-(3-carboxylatopropanoyl)-L-glutamate(3-) + H2O | intracellular | 3.5.1.96 | SeD_A2039 or MetaCyc_GH9O_2033_MONOMER | -
N-succinyl-L-glutamate 5-semialdehyde:NAD+ oxidoreductase | 2 H(+) + NADH(2-) + N-(3-carboxylatopropanoyl)-L-glutamate(3-) <=> N-succinyl-L-glutamic 5-semialdehyde(2-) + H2O + NAD(+) | intracellular | 1.2.1.71 | SeD_A2041 or MetaCyc_GH9O_2035_MONOMER | -
L-Proline:NAD+ 5-oxidoreductase | H(+) + H(+) + NADH(2-) + (S)-1-pyrroline-5-carboxylate <=> L-proline + NAD(+) | intracellular | 1.5.1.2, 1.5.99.8 | SeD_A0423 or SeD_A1198 | -
trans-4-Hydroxy-L-proline:NAD+ 5-oxidoreductase | H(+) + H(+) + NADH(2-) + 1-pyrroline-3-hydroxy-5-carboxylate <=> NAD(+) + trans-4-hydroxy-L-proline zwitterion | intracellular | 1.5.1.12, 1.5.1.2 | SeD_A0423 | -
trans-4-Hydroxy-L-proline:NADP+ 5-oxidoreductase | H(+) + H(+) + NADPH + 1-pyrroline-3-hydroxy-5-carboxylate <=> NADP(+) + trans-4-hydroxy-L-proline zwitterion | intracellular | 1.5.1.12, 1.5.1.2 | SeD_A0423 | -
trans-4-Hydroxy-L-proline:(acceptor) oxidoreductase | H(+) + FADH2 + 1-pyrroline-3-hydroxy-5-carboxylate <=> trans-4-hydroxy-L-proline zwitterion + FAD | intracellular | 1.5.-.-, 1.5.1.12, 1.5.99.8 | SeD_A0423 | -
L-Proline:NADP+ 5-oxidoreductase | 2 H(+) + (S)-1-pyrroline-5-carboxylate + NADPH <=> L-proline + NADP(+) | intracellular | 1.5.1.2 | SeD_A0423 or SeD_A1198 or MetaCyc_GH9O_3197_MONOMER | -
L-1-Pyrroline-3-hydroxy-5-carboxylate:NADP+ oxidoreductase | 2 H2O + NADP(+) + 1-pyrroline-3-hydroxy-5-carboxylate <=> H(+) + 4-hydroxy-L-glutamate(1-) + NADPH | intracellular | 1.5.1.12 | SeD_A1198 | -
L-1-Pyrroline-3-hydroxy-5-carboxylate:NAD+ oxidoreductase | 2 H2O + NAD(+) + 1-pyrroline-3-hydroxy-5-carboxylate <=> H(+) + NADH(2-) + 4-hydroxy-L-glutamate(1-) | intracellular | 1.5.1.-, 1.5.1.12 | SeD_A1198 or MetaCyc_GH9O_2420_MONOMER | -
L-erythro-4-Hydroxyglutamate:NAD+ oxidoreductase | H2O + L-4-hydroxyglutamate semialdehyde + NAD(+) <=> 2 H(+) + NADH(2-) + 4-hydroxy-L-glutamate(1-) | intracellular | 1.5.1.12, 1.5.99.8 | SeD_A1198 | -
L-Glutamate 5-semialdehyde:NAD+ oxidoreductase | H2O + L-glutamic 5-semialdehyde zwitterion + NAD(+) <=> 2 H(+) + NADH(2-) + L-glutamate | intracellular | 1.5.1.12 | SeD_A1198 | -
ATP:L-glutamate 5-phosphotransferase | ATP + L-glutamate <=> L-gamma-glutamyl phosphate(2-) + ADP | intracellular | 2.7.2.11 | SeD_A0353 or MetaCyc_GH9O_3272_MONOMER | -
L-glutamate-5-semialdehyde:NADP+ 5-oxidoreductase (phosphorylating) | H(+) + L-gamma-glutamyl phosphate(2-) + NADPH <=> L-glutamic 5-semialdehyde zwitterion + NADP(+) + phosphate | intracellular | 1.2.1.41 | SeD_A0354 or MetaCyc_GH9O_3271_MONOMER | -
R03314 | H(+) + H2O + (S)-1-pyrroline-5-carboxylate <=> L-glutamic 5-semialdehyde zwitterion | intracellular | - | - | -
L-Ornithine:2-oxo-acid aminotransferase | L-ornithinium(1+) + 2-oxoglutarate <=> L-glutamic 5-semialdehyde zwitterion + L-glutamate | intracellular | 2.6.1.13 | - | -
putrescine:2-oxoglutarate aminotransferase | putrescine + 2-oxoglutarate <=> 4-ammoniobutanal + L-glutamate | intracellular | 2.6.1.29, 2.6.1.82 | SeD_A3575 or MetaCyc_GH9O_4006_MONOMER | -
4-aminobutanal:NAD+ 1-oxidoreductase | H2O + 4-ammoniobutanal + NAD(+) <=> 2 H(+) + NADH(2-) + 4-aminobutanoate | intracellular | 1.2.1.-, 1.2.1.19, 1.2.1.3 | SeD_A1744 or MetaCyc_GH9O_1685_MONOMER | -
L-Arginine,NADPH:oxygen oxidoreductase (nitric-oxide-forming) | 4 H2O + 2 L-citrulline zwitterion + 2 nitric oxide + 3 NADP(+) <=> H(+) + 4 dioxygen + 3 NADPH + 2 L-argininium(1+) | intracellular | 1.14.13.165, 1.14.13.39 | SeD_A4850 | -
2-(Nomega-L-arginino)succinate arginine-lyase (fumarate-forming) | L-argininium(1+) + fumarate(2-) <=> (N(omega)-L-arginino)succinate(1-) | intracellular | 4.3.2.1 | SeD_A4528 or MetaCyc_GH9O_5098_MONOMER | -
succinyl-CoA:L-arginine N2-succinyltransferase | H(+) + CoA + N(2)-(3-carboxylatopropionyl)-L-arginine(1-) <=> L-argininium(1+) + succinyl-CoA(5-) | intracellular | 2.3.1.109 | SeD_A2042 | -
L-Arginine amidinohydrolase | H2O + L-argininium(1+) <=> L-ornithinium(1+) + urea | intracellular | 3.5.3.1 | - | -
L-proline:(acceptor) oxidoreductase | H(+) + AH2 + (S)-1-pyrroline-5-carboxylate <=> L-proline + an oxidized electron acceptor | intracellular | 1.5.99.8 | SeD_A1198 or SeD_A0423 or MetaCyc_GH9O_2420_MONOMER | -
N-acetyl-L-citrulline amidohydrolase | H2O + N-acetyl-L-citrullinate <=> L-citrulline zwitterion + acetate | intracellular | 3.5.1.16, 3.5.1.- | SeD_A4525 or MetaCyc_GH9O_5095_MONOMER | -
N-Acetylputrescine acetylhydrolase | putrescine + acetate <=> N-acetylputrescinium + H2O | intracellular | 3.5.1.62 | SeD_A1837 | -
Creatinine iminohydrolase | H(+) + creatinine + H2O <=> NH4(+) + N-methylhydantoin | intracellular | 3.5.4.1, 3.5.4.21 | SeD_A3694 | -
ATP:N-acetyl-L-glutamate 5-phosphotransferase | ATP + N-acetyl-L-glutamate(2-) <=> N-acetyl-L-gamma-glutamyl phosphate(3-) + ADP | intracellular | 2.7.2.8 | SeD_A4527 or MetaCyc_GH9O_5097_MONOMER | -